One subsystem of KBase model GCF_000163895.2, a genome-scale metabolic model of Filifactor alocis ATCC 35896: 5 reactions and 1 gene.
The model file names no subsystems; reactions are grouped by the subsystem or pathway that their identifiers have in BiGG, VMH, KEGG or MetaCyc, so a group may be only a fragment of its pathway.

- H2O + Indole-3-acetamide => NH3 + Indoleacetate in the cytosol. Indole-3-acetamide amidohydrolase (EC 3.5.1.4), encoded by HMPREF0389_RS02650.
- Formate + H+ + L-Kynurenine => H2O + N-Formylkynurenine in the cytosol. N-Formyl-L-kynurenine amidohydrolase (EC 3.5.1.9), no gene assigned.
- N-Formylkynurenine => O2 + L-Tryptophan in the cytosol. L-tryptophan:oxygen 2,3-oxidoreductase (decyclizing) (EC 1.13.11.11, 1.13.11.52), no gene assigned.
- H2O + Quinolinate => 2-Amino-3-carboxymuconate semialdehyde in the cytosol. rxn02989, no gene assigned.
- H+ + 2-Amino-3-carboxymuconate semialdehyde => O2 + 3-Hydroxyanthranilate in the cytosol. 3-Hydroxyanthranilate:oxygen 3,4-oxidoreductase (decyclizing) (EC 1.13.11.6), no gene assigned.

Subsystem: Tryptophan metabolism